One subsystem of P1_D10 (Mvgnu/glyclact), a genome-scale metabolic model of an organism or community that the file does not name: 160 reactions and 25 genes.
The model file names no subsystems; reactions are grouped by the subsystem or pathway that their identifiers have in BiGG, VMH, KEGG or MetaCyc, so a group may be only a fragment of its pathway.

1. 2-acyl-glycerophospho-ethanolamine acyltransferase (n-C14:0)
   2-Acyl-sn-glycero-3-phosphoethanolamine (n-C14:0) + ATP + Tetradecanoate (n-C14:0) => AMP + Phosphatidylethanolamine (ditetradecanoyl, n-C14:0) + Diphosphate  (cytosol)
   Genes: AAFPMBHG_01159 or AAFPMBHG_01771

2. 2-acyl-glycerophospho-ethanolamine acyltransferase (n-C16:0), EC 2.3.1.40
   2-Acyl-sn-glycero-3-phosphoethanolamine (n-C16:0) + ATP + Hexadecanoate (n-C16:0) => AMP + Phosphatidylethanolamine (dihexadecanoyl, n-C16:0) + Diphosphate  (cytosol)
   Genes: AAFPMBHG_01159 or AAFPMBHG_01771

3. 2-acyl-glycerophospho-ethanolamine acyltransferase (n-C18:0), EC 2.3.1.40
   2-Acyl-sn-glycero-3-phosphoethanolamine (n-C18:0) + ATP + Octadecanoate (n-C18:0) => AMP + Phosphatidylethanolamine (dioctadecanoyl, n-C18:0) + Diphosphate  (cytosol)
   Genes: AAFPMBHG_01159 or AAFPMBHG_01771

4. 2-acyl-glycerophospho-ethanolamine acyltransferase (n-C18:1)
   2-Acyl-sn-glycero-3-phosphoethanolamine (n-C18:1) + ATP + Octadecenoate (n-C18:1) => AMP + Phosphatidylethanolamine (dioctadec-11-enoyl, n-C18:1) + Diphosphate  (cytosol)
   Genes: AAFPMBHG_01159 or AAFPMBHG_01771

5. 2-acyl-glycerophospho-glycerol acyltransferase (n-C14:0)
   2-Acyl-sn-glycero-3-phosphoglycerol (n-C14:0) + ATP + Tetradecanoate (n-C14:0) => AMP + Phosphatidylglycerol (ditetradecanoyl, n-C14:0) + Diphosphate  (cytosol)
   Genes: AAFPMBHG_01159 or AAFPMBHG_01771

6. 2-acyl-glycerophospho-glycerol acyltransferase (n-C16:0)
   2-Acyl-sn-glycero-3-phosphoglycerol (n-C16:0) + ATP + Hexadecanoate (n-C16:0) => AMP + Phosphatidylglycerol (dihexadecanoyl, n-C16:0) + Diphosphate  (cytosol)
   Genes: AAFPMBHG_01159 or AAFPMBHG_01771

7. Cardiolipin synthase (n-C16:0)
   2 Phosphatidylglycerol (dihexadecanoyl, n-C16:0) <=> Cardiolipin (tetrahexadecanoyl, n-C16:0) + Glycerol  (cytosol)

8. CLS
   CDP-1,2-dihexadecanoylglycerol + Phosphatidylglycerol (dihexadecanoyl, n-C16:0) <=> Cardiolipin (tetrahexadecanoyl, n-C16:0) + CMP + H+  (cytosol)

9. 2-acyl-glycerophospho-glycerol acyltransferase (n-C18:0)
   2-Acyl-sn-glycero-3-phosphoglycerol (n-C18:0) + ATP + Octadecanoate (n-C18:0) => AMP + Phosphatidylglycerol (dioctadecanoyl, n-C18:0) + Diphosphate  (cytosol)
   Genes: AAFPMBHG_01159 or AAFPMBHG_01771

10. 2-acyl-glycerophospho-glycerol acyltransferase (n-C18:1)
   2-Acyl-sn-glycero-3-phosphoglycerol (n-C18:1) + ATP + Octadecenoate (n-C18:1) => AMP + Phosphatidylglycerol (dioctadec-11-enoyl, n-C18:1) + Diphosphate  (cytosol)
   Genes: AAFPMBHG_01159 or AAFPMBHG_01771

11. Acyl-(acyl carrier protein):phosphate acyltransferase (C12:0)
   Dodecanoyl-ACP (n-C12:0ACP) + H+ + Phosphate => Acyl carrier protein + Dodecanoly-phosphate (n-C12:0)  (cytosol)
   Genes: AAFPMBHG_00283

12. Acyl-phosphate:glycerol-3-phosphate acyltransferase (C12:0)
   Dodecanoly-phosphate (n-C12:0) + Glycerol 3-phosphate => 1-dodecanoyl-sn-glycerol 3-phosphate + H+ + Phosphate  (cytosol)
   Genes: AAFPMBHG_02828

13. 1-tetradecanoyl-sn-glycerol 3-phosphate O-acyltransferase (n-C12:0), EC 2.3.1.51
   1-dodecanoyl-sn-glycerol 3-phosphate + Dodecanoyl-ACP (n-C12:0ACP) => Acyl carrier protein + 1,2-didodecanoyl-sn-glycerol 3-phosphate  (cytosol)

14. CDP-diacylglycerol synthetase (n-C12:0), EC 2.7.7.41
   CTP + H+ + 1,2-didodecanoyl-sn-glycerol 3-phosphate => CDP-1,2-didodecanoylglycerol + Diphosphate  (cytosol)
   Genes: AAFPMBHG_00359 or AAFPMBHG_01160

15. CDP-Diacylglycerol pyrophostatase (n-C12:0), EC 3.6.1.26
   CDP-1,2-didodecanoylglycerol + H2O => CMP + 2 H+ + 1,2-didodecanoyl-sn-glycerol 3-phosphate  (cytosol)
   Genes: AAFPMBHG_01915

16. Phosphatidate phosphatase (n-C12:0)
   H2O + 1,2-didodecanoyl-sn-glycerol 3-phosphate => 1,2-Diacyl-sn-glycerol (didodecanoyl, n-C12:0) + Phosphate  (cytosol)
   Genes: AAFPMBHG_05020

17. Diacylglycerol kinase (n-C12:0)
   1,2-Diacyl-sn-glycerol (didodecanoyl, n-C12:0) + ATP => ADP + H+ + 1,2-didodecanoyl-sn-glycerol 3-phosphate  (cytosol)
   Genes: AAFPMBHG_02799

18. Phosphatidylglycerol synthase (n-C12:0), EC 2.7.8.5
   CDP-1,2-didodecanoylglycerol + Glycerol 3-phosphate => CMP + H+ + Phosphatidylglycerophosphate (didodecanoyl, n-C12:0)  (cytosol)
   Genes: AAFPMBHG_02715

19. Phosphatidylglycerol phosphate phosphatase (n-C14:0), EC 3.1.3.27
   H2O + Phosphatidylglycerophosphate (didodecanoyl, n-C12:0) => Phosphatidylglycerol (didodecanoyl, n-C12:0) + Phosphate  (cytosol)
   Genes: AAFPMBHG_02914 or AAFPMBHG_05020

20. Phosphatidylserine syntase (n-C12:0), EC 2.7.8.8
   CDP-1,2-didodecanoylglycerol + L-Serine => CMP + H+ + Phosphatidylserine (didodecanoyl, n-C12:0)  (cytosol)
   Genes: AAFPMBHG_00397

21. Phosphatidylserine decarboxylase (n-C12:0), EC 4.1.1.65
   H+ + Phosphatidylserine (didodecanoyl, n-C12:0) => CO2 + Phosphatidylethanolamine (didodecanoyl, n-C12:0)  (cytosol)
   Genes: AAFPMBHG_03763

22. Acylphosphatase (C12:0)
   Dodecanoly-phosphate (n-C12:0) + H2O => Dodecanoate (n-C12:0) + 2 H+ + Phosphate  (cytosol)
   Genes: AAFPMBHG_01532

23. 2-acyl-glycerophospho-ethanolamine acyltransferase (n-C12:0)
   2-Acyl-sn-glycero-3-phosphoethanolamine (n-C12:0) + ATP + Dodecanoate (n-C12:0) => AMP + Phosphatidylethanolamine (didodecanoyl, n-C12:0) + Diphosphate  (cytosol)
   Genes: AAFPMBHG_01159 or AAFPMBHG_01771

24. 2-acyl-glycerophospho-glycerol acyltransferase (n-C12:0)
   2-Acyl-sn-glycero-3-phosphoglycerol (n-C12:0) + ATP + Dodecanoate (n-C12:0) => AMP + Phosphatidylglycerol (didodecanoyl, n-C12:0) + Diphosphate  (cytosol)
   Genes: AAFPMBHG_01159 or AAFPMBHG_01771

25. Acyl-(acyl carrier protein):phosphate acyltransferase (C14:1)
   H+ + Phosphate + Cis-tetradec-7-enoyl-[acyl-carrier protein] (n-C14:1) => Acyl carrier protein + Tetradecanoyl-phosphate (n-C14:1)  (cytosol)
   Genes: AAFPMBHG_00283

26. Acyl-phosphate:glycerol-3-phosphate acyltransferase (C14:1)
   Glycerol 3-phosphate + Tetradecanoyl-phosphate (n-C14:1) => 1-tetradec-7-enoyl-sn-glycerol 3-phosphate + H+ + Phosphate  (cytosol)
   Genes: AAFPMBHG_02828

27. 1-tetradec-7-enoyl-sn-glycerol 3-phosphate O-acyltransferase (n-C14:1), EC 2.3.1.51
   1-tetradec-7-enoyl-sn-glycerol 3-phosphate + Cis-tetradec-7-enoyl-[acyl-carrier protein] (n-C14:1) => Acyl carrier protein + 1,2-ditetradec-7-enoyl-sn-glycerol 3-phosphate  (cytosol)

28. CDP-diacylglycerol synthetase (n-C14:1), EC 2.7.7.41
   CTP + H+ + 1,2-ditetradec-7-enoyl-sn-glycerol 3-phosphate => CDP-1,2-ditetradec-7-enoylglycerol + Diphosphate  (cytosol)
   Genes: AAFPMBHG_00359 or AAFPMBHG_01160

29. CDP-Diacylglycerol pyrophostatase (n-C14:1), EC 3.6.1.26
   CDP-1,2-ditetradec-7-enoylglycerol + H2O => CMP + 2 H+ + 1,2-ditetradec-7-enoyl-sn-glycerol 3-phosphate  (cytosol)
   Genes: AAFPMBHG_01915

30. Phosphatidate phosphatase (n-C14:1)
   H2O + 1,2-ditetradec-7-enoyl-sn-glycerol 3-phosphate => 1,2-Diacyl-sn-glycerol (ditetradec-7-enoyl, n-C14:1) + Phosphate  (cytosol)
   Genes: AAFPMBHG_05020

31. Diacylglycerol kinase (n-C14:1)
   1,2-Diacyl-sn-glycerol (ditetradec-7-enoyl, n-C14:1) + ATP => ADP + H+ + 1,2-ditetradec-7-enoyl-sn-glycerol 3-phosphate  (cytosol)
   Genes: AAFPMBHG_02799

32. Phosphatidylglycerol synthase (n-C14:1)
   CDP-1,2-ditetradec-7-enoylglycerol + Glycerol 3-phosphate => CMP + H+ + Phosphatidylglycerophosphate (ditetradec-7-enoyl, n-C14:1)  (cytosol)
   Genes: AAFPMBHG_02715

33. Phosphatidylglycerol phosphate phosphatase (n-C14:1)
   H2O + Phosphatidylglycerophosphate (ditetradec-7-enoyl, n-C14:1) => Phosphatidylglycerol (ditetradec-7-enoyl, n-C14:1) + Phosphate  (cytosol)
   Genes: AAFPMBHG_02914 or AAFPMBHG_05020

34. Phosphatidylserine syntase (n-C14:1)
   CDP-1,2-ditetradec-7-enoylglycerol + L-Serine => CMP + H+ + Phosphatidylserine (ditetradec-7-enoyl, n-C14:1)  (cytosol)
   Genes: AAFPMBHG_00397

35. Phosphatidylserine decarboxylase (n-C14:1)
   H+ + Phosphatidylserine (ditetradec-7-enoyl, n-C14:1) => CO2 + Phosphatidylethanolamine (ditetradec-7-enoyl, n-C14:1)  (cytosol)
   Genes: AAFPMBHG_03763

36. Acylphosphatase (C14:1)
   H2O + Tetradecanoyl-phosphate (n-C14:1) => 2 H+ + Phosphate + Tetradecenoate (n-C14:1)  (cytosol)
   Genes: AAFPMBHG_01532

37. 2-acyl-glycerophospho-ethanolamine acyltransferase (n-C14:1)
   2-Acyl-sn-glycero-3-phosphoethanolamine (n-C14:1) + ATP + Tetradecenoate (n-C14:1) => AMP + Phosphatidylethanolamine (ditetradec-7-enoyl, n-C14:1) + Diphosphate  (cytosol)
   Genes: AAFPMBHG_01159 or AAFPMBHG_01771

38. 2-acyl-glycerophospho-glycerol acyltransferase (n-C14:1)
   2-Acyl-sn-glycero-3-phosphoglycerol (n-C14:1) + ATP + Tetradecenoate (n-C14:1) => AMP + Phosphatidylglycerol (ditetradec-7-enoyl, n-C14:1) + Diphosphate  (cytosol)
   Genes: AAFPMBHG_01159 or AAFPMBHG_01771

39. Acyl-(acyl carrier protein):phosphate acyltransferase (C16:1)
   H+ + Cis-hexadec-9-enoyl-[acyl-carrier protein] (n-C16:1) + Phosphate => Acyl carrier protein + Hexadecanoyl-phosphate (n-C16:1)  (cytosol)
   Genes: AAFPMBHG_00283

40. Acyl-phosphate:glycerol-3-phosphate acyltransferase (C16:1)
   Glycerol 3-phosphate + Hexadecanoyl-phosphate (n-C16:1) => 1-hexadec-9-enoyl-sn-glycerol 3-phosphate + H+ + Phosphate  (cytosol)
   Genes: AAFPMBHG_02828

41. 1-hexadec-7-enoyl-sn-glycerol 3-phosphate O-acyltransferase (n-C16:1), EC 2.3.1.51
   1-hexadec-9-enoyl-sn-glycerol 3-phosphate + Cis-hexadec-9-enoyl-[acyl-carrier protein] (n-C16:1) => Acyl carrier protein + 1,2-dihexadec-9-enoyl-sn-glycerol 3-phosphate  (cytosol)
   Genes: AAFPMBHG_01159

42. CDP-diacylglycerol synthetase (n-C16:1), EC 2.7.7.41
   CTP + H+ + 1,2-dihexadec-9-enoyl-sn-glycerol 3-phosphate => CDP-1,2-dihexadec-9-enoylglycerol + Diphosphate  (cytosol)
   Genes: AAFPMBHG_00359 or AAFPMBHG_01160

43. CDP-Diacylglycerol pyrophostatase (n-C16:1), EC 3.6.1.26
   CDP-1,2-dihexadec-9-enoylglycerol + H2O => CMP + 2 H+ + 1,2-dihexadec-9-enoyl-sn-glycerol 3-phosphate  (cytosol)
   Genes: AAFPMBHG_01915

44. Phosphatidate phosphatase (n-C16:1)
   H2O + 1,2-dihexadec-9-enoyl-sn-glycerol 3-phosphate => 1,2-Diacyl-sn-glycerol (dihexadec-9-enoyl, n-C16:1) + Phosphate  (cytosol)
   Genes: AAFPMBHG_05020

45. Diacylglycerol kinase (n-C16:1)
   1,2-Diacyl-sn-glycerol (dihexadec-9-enoyl, n-C16:1) + ATP => ADP + H+ + 1,2-dihexadec-9-enoyl-sn-glycerol 3-phosphate  (cytosol)
   Genes: AAFPMBHG_02799

46. Phosphatidylglycerol synthase (n-C16:1), EC 2.7.8.5
   CDP-1,2-dihexadec-9-enoylglycerol + Glycerol 3-phosphate => CMP + H+ + Phosphatidylglycerophosphate (dihexadec-9-enoyl, n-C16:1)  (cytosol)
   Genes: AAFPMBHG_02715

47. Phosphatidylglycerol phosphate phosphatase (n-C16:1), EC 3.1.3.27
   H2O + Phosphatidylglycerophosphate (dihexadec-9-enoyl, n-C16:1) => Phosphatidylglycerol (dihexadec-9-enoyl, n-C16:1) + Phosphate  (cytosol)
   Genes: AAFPMBHG_02914 or AAFPMBHG_05020

48. Phosphatidylserine syntase (n-C16:1), EC 2.7.8.8
   CDP-1,2-dihexadec-9-enoylglycerol + L-Serine => CMP + H+ + Phosphatidylserine (dihexadec-9-enoyl, n-C16:1)  (cytosol)
   Genes: AAFPMBHG_00397

49. Phosphatidylserine decarboxylase (n-C16:1), EC 4.1.1.65
   H+ + Phosphatidylserine (dihexadec-9-enoyl, n-C16:1) => CO2 + Phosphatidylethanolamine (dihexadec-9enoyl, n-C16:1)  (cytosol)
   Genes: AAFPMBHG_03763

50. Acylphosphatase (C16:1)
   H2O + Hexadecanoyl-phosphate (n-C16:1) => 2 H+ + Hexadecenoate (n-C16:1) + Phosphate  (cytosol)
   Genes: AAFPMBHG_01532

51. 2-acyl-glycerophospho-ethanolamine acyltransferase (n-C16:1)
   2-Acyl-sn-glycero-3-phosphoethanolamine (n-C16:1) + ATP + Hexadecenoate (n-C16:1) => AMP + Phosphatidylethanolamine (dihexadec-9enoyl, n-C16:1) + Diphosphate  (cytosol)
   Genes: AAFPMBHG_01159 or AAFPMBHG_01771

52. 2-acyl-glycerophospho-glycerol acyltransferase (n-C16:1)
   2-Acyl-sn-glycero-3-phosphoglycerol (n-C16:1) + ATP + Hexadecenoate (n-C16:1) => AMP + Phosphatidylglycerol (dihexadec-9-enoyl, n-C16:1) + Diphosphate  (cytosol)
   Genes: AAFPMBHG_01159 or AAFPMBHG_01771

53. Aldose reductase (acetol)
   Acetol cytosol + H+ + NADH => (R)-Propane-1,2-diol + NAD+  (cytosol)
   Genes: AAFPMBHG_03225

54. Glycerophosphodiester phosphodiesterase (Glycerophosphocholine), EC 3.1.4.2, 3.1.4.46
   Sn-Glycero-3-phosphocholine + H2O => Choline + Glycerol 3-phosphate + H+  (cytosol)
   Genes: AAFPMBHG_00545

55. Glycerol-3-phosphate acyltransferase (C12:0), EC 2.3.1.15
   Dodecanoyl-ACP (n-C12:0ACP) + Glycerol 3-phosphate => 1-dodecanoyl-sn-glycerol 3-phosphate + Acyl carrier protein  (cytosol)
   Genes: AAFPMBHG_02798 or (AAFPMBHG_00283 and AAFPMBHG_02798)

56. Glycerol-3-phosphate acyltransferase (C14:1), EC 2.3.1.15
   Glycerol 3-phosphate + Cis-tetradec-7-enoyl-[acyl-carrier protein] (n-C14:1) => 1-tetradec-7-enoyl-sn-glycerol 3-phosphate + Acyl carrier protein  (cytosol)
   Genes: AAFPMBHG_02798 or (AAFPMBHG_00283 and AAFPMBHG_02798)

57. Glycerol-3-phosphate acyltransferase (C16:1), EC 2.3.1.15
   Glycerol 3-phosphate + Cis-hexadec-9-enoyl-[acyl-carrier protein] (n-C16:1) => 1-hexadec-9-enoyl-sn-glycerol 3-phosphate + Acyl carrier protein  (cytosol)
   Genes: AAFPMBHG_02798 or (AAFPMBHG_00283 and AAFPMBHG_02798)

58. Phosphatidylglycerol synthase (n-C14:0)
   CDP-1,2-ditetradecanoylglycerol + Glycerol 3-phosphate => CMP + H+ + Phosphatidylglycerophosphate (ditetradecanoyl, n-C14:0)  (cytosol)
   Genes: AAFPMBHG_02715

59. Phosphatidylglycerol phosphate phosphatase (n-C14:0)
   H2O + Phosphatidylglycerophosphate (ditetradecanoyl, n-C14:0) => Phosphatidylglycerol (ditetradecanoyl, n-C14:0) + Phosphate  (cytosol)
   Genes: AAFPMBHG_02914 or AAFPMBHG_05020

60. Phosphatidylglycerol synthase (n-C16:0), EC 2.7.8.5
   CDP-1,2-dihexadecanoylglycerol + Glycerol 3-phosphate => CMP + H+ + Phosphatidylglycerophosphate (dihexadecanoyl, n-C16:0)  (cytosol)
   Genes: AAFPMBHG_02715

61. Phosphatidylglycerol phosphate phosphatase (n-C16:0), EC 3.1.3.27
   H2O + Phosphatidylglycerophosphate (dihexadecanoyl, n-C16:0) => Phosphatidylglycerol (dihexadecanoyl, n-C16:0) + Phosphate  (cytosol)
   Genes: AAFPMBHG_02914 or AAFPMBHG_05020

62. Phosphatidylglycerol synthase (n-C18:0), EC 2.7.8.5
   CDP-1,2-dioctadecanoylglycerol + Glycerol 3-phosphate => CMP + H+ + Phosphatidylglycerophosphate (dioctadecanoyl, n-C18:0)  (cytosol)
   Genes: AAFPMBHG_02715

63. Phosphatidylglycerol phosphate phosphatase (n-C18:0), EC 3.1.3.27
   H2O + Phosphatidylglycerophosphate (dioctadecanoyl, n-C18:0) => Phosphatidylglycerol (dioctadecanoyl, n-C18:0) + Phosphate  (cytosol)
   Genes: AAFPMBHG_02914 or AAFPMBHG_05020

64. Phosphatidylglycerol synthase (n-C18:1), EC 2.7.8.5
   CDP-1,2-dioctadec-11-enoylglycerol + Glycerol 3-phosphate => CMP + H+ + Phosphatidylglycerophosphate (dioctadec-11-enoyl, n-C18:1)  (cytosol)
   Genes: AAFPMBHG_02715

65. Phosphatidylglycerol phosphate phosphatase (n-C18:1), EC 3.1.3.27
   H2O + Phosphatidylglycerophosphate (dioctadec-11-enoyl, n-C18:1) => Phosphatidylglycerol (dioctadec-11-enoyl, n-C18:1) + Phosphate  (cytosol)
   Genes: AAFPMBHG_02914 or AAFPMBHG_05020

66. Glycerophosphodiester phosphodiesterase (Glycerophosphocholine), EC 3.1.4.2, 3.1.4.46
   Sn-Glycero-3-phosphocholine + H2O => Choline + Glycerol 3-phosphate + H+  (periplasm)
   Genes: AAFPMBHG_01690

67. Glycerophosphodiester phosphodiesterase (Glycerophosphoserine), EC 3.1.4.46
   Glycerophosphoserine + H2O => Glycerol 3-phosphate + H+ + L-Serine  (cytosol)
   Genes: AAFPMBHG_00545

68. Glycerophosphodiester phosphodiesterase (Glycerophosphoserine), EC 3.1.4.46
   Glycerophosphoserine + H2O => Glycerol 3-phosphate + H+ + L-Serine  (periplasm)
   Genes: AAFPMBHG_01690

69. Glycerophosphodiester phosphodiesterase (Glycerophosphoinositol), EC 3.1.4.44
   Sn-Glycero-3-phospho-1-inositol + H2O => Glycerol 3-phosphate + H+ + Myo-Inositol  (cytosol)
   Genes: AAFPMBHG_00545

70. CDPPT160
   CDP-1,2-dihexadecanoylglycerol + Myo-Inositol => CMP + H+ + Phosphatidyl 1D myo inositol  (cytosol)

71. Glycerophosphodiester phosphodiesterase (Glycerophosphoinositol), EC 3.1.4.44
   Sn-Glycero-3-phospho-1-inositol + H2O => Glycerol 3-phosphate + H+ + Myo-Inositol  (periplasm)
   Genes: AAFPMBHG_01690

72. Lysophospholipase L2 (2-acylglycerophosphotidate, n-C12:0), EC 3.1.1.5
   2-dodecanoyl-sn-glycerol 3-phosphate + H2O => Dodecanoate (n-C12:0) + Glycerol 3-phosphate + 2 H+  (cytosol)
   Genes: AAFPMBHG_01412

73. Lysophospholipase L2 (2-acylglycerophosphotidate, n-C14:1), EC 3.1.1.5
   2-tetradec-7-enoyl-sn-glycerol 3-phosphate + H2O => Glycerol 3-phosphate + 2 H+ + Tetradecenoate (n-C14:1)  (cytosol)
   Genes: AAFPMBHG_01412

74. Lysophospholipase L2 (2-acylglycerophosphotidate, n-C16:1)
   2-hexadec-9-enoyl-sn-glycerol 3-phosphate + H2O => Glycerol 3-phosphate + 2 H+ + Hexadecenoate (n-C16:1)  (cytosol)
   Genes: AAFPMBHG_01412

75. Lysophospholipase L2 (2-acylglycerophosphoethanolamine, n-C12:0)
   2-Acyl-sn-glycero-3-phosphoethanolamine (n-C12:0) + H2O => Dodecanoate (n-C12:0) + Sn-Glycero-3-phosphoethanolamine + H+  (cytosol)
   Genes: AAFPMBHG_01412

76. Glycerophosphodiester phosphodiesterase (Glycerophosphoethanolamine), EC 3.1.4.2, 3.1.4.46
   Sn-Glycero-3-phosphoethanolamine + H2O => Ethanolamine + Glycerol 3-phosphate + H+  (cytosol)
   Genes: AAFPMBHG_00545

77. Lysophospholipase L2 (2-acylglycerophosphoethanolamine, n-C14:1)
   2-Acyl-sn-glycero-3-phosphoethanolamine (n-C14:1) + H2O => Sn-Glycero-3-phosphoethanolamine + H+ + Tetradecenoate (n-C14:1)  (cytosol)
   Genes: AAFPMBHG_01412

78. Lysophospholipase L2 (2-acylglycerophosphoethanolamine, n-C16:1)
   2-Acyl-sn-glycero-3-phosphoethanolamine (n-C16:1) + H2O => Sn-Glycero-3-phosphoethanolamine + H+ + Hexadecenoate (n-C16:1)  (cytosol)
   Genes: AAFPMBHG_01412

79. Lysophospholipase L2 (2-acylglycerophosphoglycerol, n-C12:0)
   2-Acyl-sn-glycero-3-phosphoglycerol (n-C12:0) + H2O => Dodecanoate (n-C12:0) + Glycerophosphoglycerol + H+  (cytosol)
   Genes: AAFPMBHG_01412

80. Glycerophosphodiester phosphodiesterase (Glycerophosphoglycerol), EC 3.1.4.46
   Glycerophosphoglycerol + H2O => Glycerol 3-phosphate + Glycerol + H+  (cytosol)
   Genes: AAFPMBHG_00545

81. Lysophospholipase L2 (2-acylglycerophosphoglycerol, n-C14:1)
   2-Acyl-sn-glycero-3-phosphoglycerol (n-C14:1) + H2O => Glycerophosphoglycerol + H+ + Tetradecenoate (n-C14:1)  (cytosol)
   Genes: AAFPMBHG_01412

82. Lysophospholipase L2 (2-acylglycerophosphoglycerol, n-C16:1)
   2-Acyl-sn-glycero-3-phosphoglycerol (n-C16:1) + H2O => Glycerophosphoglycerol + H+ + Hexadecenoate (n-C16:1)  (cytosol)
   Genes: AAFPMBHG_01412

83. Phosphatidylglycerol phosphate phosphatase (periplasm, n-C14:0), EC 3.1.3.27
   H2O + Phosphatidylglycerophosphate (didodecanoyl, n-C12:0) => Phosphatidylglycerol (didodecanoyl, n-C12:0) + Phosphate  (periplasm)
   Genes: AAFPMBHG_02914 or AAFPMBHG_05020

84. Cardiolipin synthase (periplasmic, n-C12:0)
   2 Phosphatidylglycerol (didodecanoyl, n-C12:0) <=> Cardiolipin (tetradodecanoyl, n-C12:0) + Glycerol  (periplasm)
   Genes: AAFPMBHG_00837 or AAFPMBHG_04131 or AAFPMBHG_04905

85. Cardiolipin hydrolase (periplasm, n-C12:0)
   Cardiolipin (tetradodecanoyl, n-C12:0) + H2O => H+ + 1,2-didodecanoyl-sn-glycerol 3-phosphate + Phosphatidylglycerol (didodecanoyl, n-C12:0)  (periplasm)

86. Phospholipase A1 (phosphatidate, n-C12:0) (periplasm), EC 3.1.1.32
   H2O + 1,2-didodecanoyl-sn-glycerol 3-phosphate => 2-dodecanoyl-sn-glycerol 3-phosphate + Dodecanoate (n-C12:0)  (periplasm)
   Genes: AAFPMBHG_04069

87. Phospholipase A2 (phosphatidate, n-C12:0) (periplasm), EC 3.1.1.4
   H2O + 1,2-didodecanoyl-sn-glycerol 3-phosphate => 1-dodecanoyl-sn-glycerol 3-phosphate + Dodecanoate (n-C12:0) + H+  (periplasm)
   Genes: AAFPMBHG_04069

88. Lysophospholipase L1 (2-acylglycerophosphotidate, n-C12:0) (periplasm), EC 3.1.1.5
   1-dodecanoyl-sn-glycerol 3-phosphate + H2O => Dodecanoate (n-C12:0) + Glycerol 3-phosphate + H+  (periplasm)
   Genes: AAFPMBHG_01661

89. Phospholipase A1 (phosphatidylglycerol, n-C12:0) (periplasm)
   H2O + Phosphatidylglycerol (didodecanoyl, n-C12:0) => 2-Acyl-sn-glycero-3-phosphoglycerol (n-C12:0) + Dodecanoate (n-C12:0) + H+  (periplasm)
   Genes: AAFPMBHG_04069

90. Phospholipase A2 (phosphatidylglycerol, n-C12:0) (periplasm)
   H2O + Phosphatidylglycerol (didodecanoyl, n-C12:0) => 1-Acyl-sn-glycero-3-phosphoglycerol (n-C12:0) + Dodecanoate (n-C12:0) + H+  (periplasm)
   Genes: AAFPMBHG_04069

91. Lysophospholipase L1 (2-acylglycerophosphoglycerol, n-C12:0) (periplasm)
   1-Acyl-sn-glycero-3-phosphoglycerol (n-C12:0) + H2O => Dodecanoate (n-C12:0) + Glycerophosphoglycerol + H+  (periplasm)
   Genes: AAFPMBHG_01661

92. Glycerophosphodiester phosphodiesterase (Glycerophosphoglycerol), EC 3.1.4.46
   Glycerophosphoglycerol + H2O => Glycerol 3-phosphate + Glycerol + H+  (periplasm)
   Genes: AAFPMBHG_01690

93. Cardiolipin synthase (periplasmic, n-C14:0)
   2 Phosphatidylglycerol (ditetradecanoyl, n-C14:0) <=> Cardiolipin (tetratetradecanoyl, n-C14:0) + Glycerol  (periplasm)
   Genes: AAFPMBHG_00837 or AAFPMBHG_04131 or AAFPMBHG_04905

94. Cardiolipin hydrolase (periplasm, n-C14:0)
   Cardiolipin (tetratetradecanoyl, n-C14:0) + H2O => H+ + 1,2-ditetradecanoyl-sn-glycerol 3-phosphate + Phosphatidylglycerol (ditetradecanoyl, n-C14:0)  (periplasm)

95. Phosphatidate phosphatase (periplasmic, n-C14:0)
   H2O + 1,2-ditetradecanoyl-sn-glycerol 3-phosphate => 1,2-Diacyl-sn-glycerol (ditetradecanoyl, n-C14:0) + Phosphate  (periplasm)
   Genes: AAFPMBHG_05020

96. Phospholipase A1 (phosphatidylglycerol, n-C14:0) (periplasm)
   H2O + Phosphatidylglycerol (ditetradecanoyl, n-C14:0) => 2-Acyl-sn-glycero-3-phosphoglycerol (n-C14:0) + H+ + Tetradecanoate (n-C14:0)  (periplasm)
   Genes: AAFPMBHG_04069

97. Cardiolipin synthase (periplasmic, n-C14:1)
   2 Phosphatidylglycerol (ditetradec-7-enoyl, n-C14:1) <=> Cardiolipin (tetratetradec-7-enoyl, n-C14:1) + Glycerol  (periplasm)
   Genes: AAFPMBHG_00837 or AAFPMBHG_04131 or AAFPMBHG_04905

98. Cardiolipin hydrolase (periplasm, n-C14:1)
   Cardiolipin (tetratetradec-7-enoyl, n-C14:1) + H2O => H+ + 1,2-ditetradec-7-enoyl-sn-glycerol 3-phosphate + Phosphatidylglycerol (ditetradec-7-enoyl, n-C14:1)  (periplasm)

99. Phospholipase A1 (phosphatidate, n-C14:1) (periplasm), EC 3.1.1.32
   H2O + 1,2-ditetradec-7-enoyl-sn-glycerol 3-phosphate => 2-tetradec-7-enoyl-sn-glycerol 3-phosphate + Tetradecenoate (n-C14:1)  (periplasm)
   Genes: AAFPMBHG_04069

100. Phospholipase A2 (phosphatidate, n-C14:1) (periplasm), EC 3.1.1.4
   H2O + 1,2-ditetradec-7-enoyl-sn-glycerol 3-phosphate => 1-tetradec-7-enoyl-sn-glycerol 3-phosphate + H+ + Tetradecenoate (n-C14:1)  (periplasm)
   Genes: AAFPMBHG_04069

101. Lysophospholipase L1 (2-acylglycerophosphotidate, n-C14:1) (periplasm), EC 3.1.1.5
   1-tetradec-7-enoyl-sn-glycerol 3-phosphate + H2O => Glycerol 3-phosphate + H+ + Tetradecenoate (n-C14:1)  (periplasm)
   Genes: AAFPMBHG_01661

102. Phospholipase A1 (phosphatidylglycerol, n-C14:1) (periplasm)
   H2O + Phosphatidylglycerol (ditetradec-7-enoyl, n-C14:1) => 2-Acyl-sn-glycero-3-phosphoglycerol (n-C14:1) + H+ + Tetradecenoate (n-C14:1)  (periplasm)
   Genes: AAFPMBHG_04069

103. Phospholipase A2 (phosphatidylglycerol, n-C14:1) (periplasm)
   H2O + Phosphatidylglycerol (ditetradec-7-enoyl, n-C14:1) => 1-Acyl-sn-glycero-3-phosphoglycerol (n-C14:1) + H+ + Tetradecenoate (n-C14:1)  (periplasm)
   Genes: AAFPMBHG_04069

104. Lysophospholipase L1 (2-acylglycerophosphoglycerol, n-C14:1) (periplasm)
   1-Acyl-sn-glycero-3-phosphoglycerol (n-C14:1) + H2O => Glycerophosphoglycerol + H+ + Tetradecenoate (n-C14:1)  (periplasm)
   Genes: AAFPMBHG_01661

105. Cardiolipin synthase (periplasmic, n-C16:0)
   2 Phosphatidylglycerol (dihexadecanoyl, n-C16:0) <=> Cardiolipin (tetrahexadecanoyl, n-C16:0) + Glycerol  (periplasm)
   Genes: AAFPMBHG_00837 or AAFPMBHG_04131 or AAFPMBHG_04905

106. Cardiolipin hydrolase (periplasm, n-C16:0)
   Cardiolipin (tetrahexadecanoyl, n-C16:0) + H2O => H+ + 1,2-dihexadecanoyl-sn-glycerol 3-phosphate + Phosphatidylglycerol (dihexadecanoyl, n-C16:0)  (periplasm)

107. Phosphatidate phosphatase (periplasmic, n-C16:0), EC 3.1.3.4
   H2O + 1,2-dihexadecanoyl-sn-glycerol 3-phosphate => 1,2-Diacyl-sn-glycerol (dihexadecanoyl, n-C16:0) + Phosphate  (periplasm)
   Genes: AAFPMBHG_05020

108. Phospholipase A1 (phosphatidylglycerol, n-C16:0) (periplasm)
   H2O + Phosphatidylglycerol (dihexadecanoyl, n-C16:0) => 2-Acyl-sn-glycero-3-phosphoglycerol (n-C16:0) + H+ + Hexadecanoate (n-C16:0)  (periplasm)
   Genes: AAFPMBHG_04069

109. Cardiolipin synthase (periplasmic, n-C16:1)
   2 Phosphatidylglycerol (dihexadec-9-enoyl, n-C16:1) <=> Cardiolipin (tetrahexadec-9-enoyl, n-C16:1) + Glycerol  (periplasm)
   Genes: AAFPMBHG_00837 or AAFPMBHG_04131 or AAFPMBHG_04905

110. Cardiolipin hydrolase (periplasm, n-C16:1)
   Cardiolipin (tetrahexadec-9-enoyl, n-C16:1) + H2O => H+ + 1,2-dihexadec-9-enoyl-sn-glycerol 3-phosphate + Phosphatidylglycerol (dihexadec-9-enoyl, n-C16:1)  (periplasm)

111. Phospholipase A1 (phosphatidate, n-C16:1) (periplasm)
   H2O + 1,2-dihexadec-9-enoyl-sn-glycerol 3-phosphate => 2-hexadec-9-enoyl-sn-glycerol 3-phosphate + Hexadecenoate (n-C16:1)  (periplasm)
   Genes: AAFPMBHG_04069

112. Phospholipase A2 (phosphatidate, n-C16:1) (periplasm)
   H2O + 1,2-dihexadec-9-enoyl-sn-glycerol 3-phosphate => 1-hexadec-9-enoyl-sn-glycerol 3-phosphate + H+ + Hexadecenoate (n-C16:1)  (periplasm)
   Genes: AAFPMBHG_04069

113. Lysophospholipase L1 (2-acylglycerophosphotidate, n-C16:1) (periplasm)
   1-hexadec-9-enoyl-sn-glycerol 3-phosphate + H2O => Glycerol 3-phosphate + H+ + Hexadecenoate (n-C16:1)  (periplasm)
   Genes: AAFPMBHG_01661

114. Phospholipase A1 (phosphatidylglycerol, n-C16:1) (periplasm)
   H2O + Phosphatidylglycerol (dihexadec-9-enoyl, n-C16:1) => 2-Acyl-sn-glycero-3-phosphoglycerol (n-C16:1) + H+ + Hexadecenoate (n-C16:1)  (periplasm)
   Genes: AAFPMBHG_04069

115. Phospholipase A2 (phosphatidylglycerol, n-C16:1) (periplasm)
   H2O + Phosphatidylglycerol (dihexadec-9-enoyl, n-C16:1) => 1-Acyl-sn-glycero-3-phosphoglycerol (n-C16:1) + H+ + Hexadecenoate (n-C16:1)  (periplasm)
   Genes: AAFPMBHG_04069

116. Lysophospholipase L1 (2-acylglycerophosphoglycerol, n-C16:1) (periplasm)
   1-Acyl-sn-glycero-3-phosphoglycerol (n-C16:1) + H2O => Glycerophosphoglycerol + H+ + Hexadecenoate (n-C16:1)  (periplasm)
   Genes: AAFPMBHG_01661

117. Cardiolipin synthase (periplasmic, n-C18:0)
   2 Phosphatidylglycerol (dioctadecanoyl, n-C18:0) <=> Cardiolipin (tetraoctadecanoyl, n-C18:0) + Glycerol  (periplasm)
   Genes: AAFPMBHG_00837 or AAFPMBHG_04131 or AAFPMBHG_04905

118. Cardiolipin hydrolase (periplasm, n-C18:0)
   Cardiolipin (tetraoctadecanoyl, n-C18:0) + H2O => H+ + 1,2-dioctadecanoyl-sn-glycerol 3-phosphate + Phosphatidylglycerol (dioctadecanoyl, n-C18:0)  (periplasm)

119. Phosphatidate phosphatase (periplasmic, n-C18:0)
   H2O + 1,2-dioctadecanoyl-sn-glycerol 3-phosphate => 1,2-Diacyl-sn-glycerol (dioctadecanoyl, n-C18:0) + Phosphate  (periplasm)
   Genes: AAFPMBHG_05020

120. Phospholipase A1 (phosphatidylglycerol, n-C18:0) (periplasm)
   H2O + Phosphatidylglycerol (dioctadecanoyl, n-C18:0) => 2-Acyl-sn-glycero-3-phosphoglycerol (n-C18:0) + H+ + Octadecanoate (n-C18:0)  (periplasm)
   Genes: AAFPMBHG_04069

121. Cardiolipin synthase (periplasmic, n-C18:1)
   2 Phosphatidylglycerol (dioctadec-11-enoyl, n-C18:1) <=> Cardiolipin (tetraoctadec-11-enoyl, n-C18:1) + Glycerol  (periplasm)
   Genes: AAFPMBHG_00837 or AAFPMBHG_04131 or AAFPMBHG_04905

122. Cardiolipin hydrolase (periplasm, n-C18:1)
   Cardiolipin (tetraoctadec-11-enoyl, n-C18:1) + H2O => H+ + 1,2-dioctadec-11-enoyl-sn-glycerol 3-phosphate + Phosphatidylglycerol (dioctadec-11-enoyl, n-C18:1)  (periplasm)

123. Phosphatidate phosphatase (periplasmic, n-C18:1)
   H2O + 1,2-dioctadec-11-enoyl-sn-glycerol 3-phosphate => 1,2-Diacyl-sn-glycerol (dioctadec-11-enoyl, n-C18:1) + Phosphate  (periplasm)
   Genes: AAFPMBHG_05020

124. Phospholipase A1 (phosphatidylglycerol, n-C18:1) (periplasm)
   H2O + Phosphatidylglycerol (dioctadec-11-enoyl, n-C18:1) => 2-Acyl-sn-glycero-3-phosphoglycerol (n-C18:1) + H+ + Octadecenoate (n-C18:1)  (periplasm)
   Genes: AAFPMBHG_04069

125. Phosphatidylglycerol phosphate phosphatase (periplasm, n-C14:0)
   H2O + Phosphatidylglycerophosphate (ditetradecanoyl, n-C14:0) => Phosphatidylglycerol (ditetradecanoyl, n-C14:0) + Phosphate  (periplasm)
   Genes: AAFPMBHG_02914 or AAFPMBHG_05020

126. Phosphatidylglycerol phosphate phosphatase (periplasm, n-C14:1)
   H2O + Phosphatidylglycerophosphate (ditetradec-7-enoyl, n-C14:1) => Phosphatidylglycerol (ditetradec-7-enoyl, n-C14:1) + Phosphate  (periplasm)
   Genes: AAFPMBHG_02914 or AAFPMBHG_05020

127. Phosphatidylglycerol phosphate phosphatase (periplasm, n-C16:0), EC 3.1.3.27
   H2O + Phosphatidylglycerophosphate (dihexadecanoyl, n-C16:0) => Phosphatidylglycerol (dihexadecanoyl, n-C16:0) + Phosphate  (periplasm)
   Genes: AAFPMBHG_02914 or AAFPMBHG_05020

128. Phosphatidylglycerol phosphate phosphatase (periplasm, n-C16:1), EC 3.1.3.27
   H2O + Phosphatidylglycerophosphate (dihexadec-9-enoyl, n-C16:1) => Phosphatidylglycerol (dihexadec-9-enoyl, n-C16:1) + Phosphate  (periplasm)
   Genes: AAFPMBHG_02914 or AAFPMBHG_05020

129. Phosphatidylglycerol phosphate phosphatase (periplasm, n-C18:0), EC 3.1.3.27
   H2O + Phosphatidylglycerophosphate (dioctadecanoyl, n-C18:0) => Phosphatidylglycerol (dioctadecanoyl, n-C18:0) + Phosphate  (periplasm)
   Genes: AAFPMBHG_02914 or AAFPMBHG_05020

130. Phosphatidylglycerol phosphate phosphatase (periplasm, n-C18:1), EC 3.1.3.27
   H2O + Phosphatidylglycerophosphate (dioctadec-11-enoyl, n-C18:1) => Phosphatidylglycerol (dioctadec-11-enoyl, n-C18:1) + Phosphate  (periplasm)
   Genes: AAFPMBHG_02914 or AAFPMBHG_05020

131. Phospholipase A1 (phosphatidylethanolamine, n-C12:0) (periplasm)
   H2O + Phosphatidylethanolamine (didodecanoyl, n-C12:0) => 2-Acyl-sn-glycero-3-phosphoethanolamine (n-C12:0) + Dodecanoate (n-C12:0) + H+  (periplasm)
   Genes: AAFPMBHG_04069

132. Phospholipase A1 (phosphatidylethanolamine, n-C14:0) (periplasm)
   H2O + Phosphatidylethanolamine (ditetradecanoyl, n-C14:0) => 2-Acyl-sn-glycero-3-phosphoethanolamine (n-C14:0) + H+ + Tetradecanoate (n-C14:0)  (periplasm)
   Genes: AAFPMBHG_04069

133. Phospholipase A1 (phosphatidylethanolamine, n-C14:1) (periplasm)
   H2O + Phosphatidylethanolamine (ditetradec-7-enoyl, n-C14:1) => 2-Acyl-sn-glycero-3-phosphoethanolamine (n-C14:1) + H+ + Tetradecenoate (n-C14:1)  (periplasm)
   Genes: AAFPMBHG_04069

134. Phospholipase A1 (phosphatidylethanolamine, n-C16:0) (periplasm), EC 3.1.1.32
   H2O + Phosphatidylethanolamine (dihexadecanoyl, n-C16:0) => 2-Acyl-sn-glycero-3-phosphoethanolamine (n-C16:0) + H+ + Hexadecanoate (n-C16:0)  (periplasm)
   Genes: AAFPMBHG_04069

135. Phospholipase A1 (phosphatidylethanolamine, n-C16:1) (periplasm)
   H2O + Phosphatidylethanolamine (dihexadec-9enoyl, n-C16:1) => 2-Acyl-sn-glycero-3-phosphoethanolamine (n-C16:1) + H+ + Hexadecenoate (n-C16:1)  (periplasm)
   Genes: AAFPMBHG_04069

136. Phospholipase A1 (phosphatidylethanolamine, n-C18:0) (periplasm), EC 3.1.1.32
   H2O + Phosphatidylethanolamine (dioctadecanoyl, n-C18:0) => 2-Acyl-sn-glycero-3-phosphoethanolamine (n-C18:0) + H+ + Octadecanoate (n-C18:0)  (periplasm)
   Genes: AAFPMBHG_04069

137. Phospholipase A1 (phosphatidylethanolamine, n-C18:1) (periplasm)
   H2O + Phosphatidylethanolamine (dioctadec-11-enoyl, n-C18:1) => 2-Acyl-sn-glycero-3-phosphoethanolamine (n-C18:1) + H+ + Octadecenoate (n-C18:1)  (periplasm)
   Genes: AAFPMBHG_04069

138. Phospholipase A2 (phosphatidylethanolamine, n-C12:0) (periplasm)
   H2O + Phosphatidylethanolamine (didodecanoyl, n-C12:0) => 1-Acyl-sn-glycero-3-phosphoethanolamine (n-C12:0) + Dodecanoate (n-C12:0) + H+  (periplasm)
   Genes: AAFPMBHG_04069

139. Lysophospholipase L1 (2-acylglycerophosphoethanolamine, n-C12:0) (periplasm)
   1-Acyl-sn-glycero-3-phosphoethanolamine (n-C12:0) + H2O => Dodecanoate (n-C12:0) + Sn-Glycero-3-phosphoethanolamine + H+  (periplasm)
   Genes: AAFPMBHG_01661

140. Glycerophosphodiester phosphodiesterase (Glycerophosphoethanolamine), EC 3.1.4.2, 3.1.4.46
   Sn-Glycero-3-phosphoethanolamine + H2O => Ethanolamine + Glycerol 3-phosphate + H+  (periplasm)
   Genes: AAFPMBHG_01690

141. Phospholipase A2 (phosphatidylethanolamine, n-C14:1) (periplasm)
   H2O + Phosphatidylethanolamine (ditetradec-7-enoyl, n-C14:1) => 1-Acyl-sn-glycero-3-phosphoethanolamine (n-C14:1) + H+ + Tetradecenoate (n-C14:1)  (periplasm)
   Genes: AAFPMBHG_04069

142. Lysophospholipase L1 (2-acylglycerophosphoethanolamine, n-C14:1) (periplasm)
   1-Acyl-sn-glycero-3-phosphoethanolamine (n-C14:1) + H2O => Sn-Glycero-3-phosphoethanolamine + H+ + Tetradecenoate (n-C14:1)  (periplasm)
   Genes: AAFPMBHG_01661

143. Phospholipase A2 (phosphatidylethanolamine, n-C16:1) (periplasm)
   H2O + Phosphatidylethanolamine (dihexadec-9enoyl, n-C16:1) => 1-Acyl-sn-glycero-3-phosphoethanolamine (n-C16:1) + H+ + Hexadecenoate (n-C16:1)  (periplasm)
   Genes: AAFPMBHG_04069

144. Lysophospholipase L1 (2-acylglycerophosphoethanolamine, n-C16:1) (periplasm)
   1-Acyl-sn-glycero-3-phosphoethanolamine (n-C16:1) + H2O => Sn-Glycero-3-phosphoethanolamine + H+ + Hexadecenoate (n-C16:1)  (periplasm)
   Genes: AAFPMBHG_01661

145. CDP-Diacylglycerol pyrophostatase (n-C14:0), EC 3.6.1.26
   CDP-1,2-ditetradecanoylglycerol + H2O => CMP + 2 H+ + 1,2-ditetradecanoyl-sn-glycerol 3-phosphate  (cytosol)
   Genes: AAFPMBHG_01915

146. CDP-diacylglycerol synthetase (n-C14:0), EC 2.7.7.41
   CTP + H+ + 1,2-ditetradecanoyl-sn-glycerol 3-phosphate => CDP-1,2-ditetradecanoylglycerol + Diphosphate  (cytosol)
   Genes: AAFPMBHG_00359 or AAFPMBHG_01160

147. Phosphatidate phosphatase (n-C14:0)
   H2O + 1,2-ditetradecanoyl-sn-glycerol 3-phosphate => 1,2-Diacyl-sn-glycerol (ditetradecanoyl, n-C14:0) + Phosphate  (cytosol)
   Genes: AAFPMBHG_05020

148. Diacylglycerol kinase (n-C14:0)
   1,2-Diacyl-sn-glycerol (ditetradecanoyl, n-C14:0) + ATP => ADP + H+ + 1,2-ditetradecanoyl-sn-glycerol 3-phosphate  (cytosol)
   Genes: AAFPMBHG_02799

149. CDP-Diacylglycerol pyrophostatase (n-C16:0), EC 3.6.1.26
   CDP-1,2-dihexadecanoylglycerol + H2O => CMP + 2 H+ + 1,2-dihexadecanoyl-sn-glycerol 3-phosphate  (cytosol)
   Genes: AAFPMBHG_01915

150. CDP-diacylglycerol synthetase (n-C16:0), EC 2.7.7.41
   CTP + H+ + 1,2-dihexadecanoyl-sn-glycerol 3-phosphate => CDP-1,2-dihexadecanoylglycerol + Diphosphate  (cytosol)
   Genes: AAFPMBHG_00359 or AAFPMBHG_01160

151. Phosphatidate phosphatase (n-C16:0), EC 3.1.3.4
   H2O + 1,2-dihexadecanoyl-sn-glycerol 3-phosphate => 1,2-Diacyl-sn-glycerol (dihexadecanoyl, n-C16:0) + Phosphate  (cytosol)
   Genes: AAFPMBHG_05020

152. Diacylglycerol kinase (n-C16:0), EC 2.7.1.107
   1,2-Diacyl-sn-glycerol (dihexadecanoyl, n-C16:0) + ATP => ADP + H+ + 1,2-dihexadecanoyl-sn-glycerol 3-phosphate  (cytosol)
   Genes: AAFPMBHG_02799 or AAFPMBHG_04091

153. CDP-Diacylglycerol pyrophostatase (n-C18:0), EC 3.6.1.26
   CDP-1,2-dioctadecanoylglycerol + H2O => CMP + 2 H+ + 1,2-dioctadecanoyl-sn-glycerol 3-phosphate  (cytosol)
   Genes: AAFPMBHG_01915

154. CDP-diacylglycerol synthetase (n-C18:0), EC 2.7.7.41
   CTP + H+ + 1,2-dioctadecanoyl-sn-glycerol 3-phosphate => CDP-1,2-dioctadecanoylglycerol + Diphosphate  (cytosol)
   Genes: AAFPMBHG_00359 or AAFPMBHG_01160

155. Phosphatidate phosphatase (n-C18:0)
   H2O + 1,2-dioctadecanoyl-sn-glycerol 3-phosphate => 1,2-Diacyl-sn-glycerol (dioctadecanoyl, n-C18:0) + Phosphate  (cytosol)
   Genes: AAFPMBHG_05020

156. Diacylglycerol kinase (n-C18:0)
   1,2-Diacyl-sn-glycerol (dioctadecanoyl, n-C18:0) + ATP => ADP + H+ + 1,2-dioctadecanoyl-sn-glycerol 3-phosphate  (cytosol)
   Genes: AAFPMBHG_02799

157. CDP-Diacylglycerol pyrophostatase (n-C18:1), EC 3.6.1.26
   CDP-1,2-dioctadec-11-enoylglycerol + H2O => CMP + 2 H+ + 1,2-dioctadec-11-enoyl-sn-glycerol 3-phosphate  (cytosol)
   Genes: AAFPMBHG_01915

158. CDP-diacylglycerol synthetase (n-C18:1), EC 2.7.7.41
   CTP + H+ + 1,2-dioctadec-11-enoyl-sn-glycerol 3-phosphate => CDP-1,2-dioctadec-11-enoylglycerol + Diphosphate  (cytosol)
   Genes: AAFPMBHG_00359 or AAFPMBHG_01160

159. Phosphatidate phosphatase (n-C18:1)
   H2O + 1,2-dioctadec-11-enoyl-sn-glycerol 3-phosphate => 1,2-Diacyl-sn-glycerol (dioctadec-11-enoyl, n-C18:1) + Phosphate  (cytosol)
   Genes: AAFPMBHG_05020

160. Diacylglycerol kinase (n-C18:1)
   1,2-Diacyl-sn-glycerol (dioctadec-11-enoyl, n-C18:1) + ATP => ADP + H+ + 1,2-dioctadec-11-enoyl-sn-glycerol 3-phosphate  (cytosol)
   Genes: AAFPMBHG_02799

Genes: AAFPMBHG_01159, AAFPMBHG_01771, AAFPMBHG_00283, AAFPMBHG_03225, AAFPMBHG_02828, AAFPMBHG_01532, AAFPMBHG_01915, AAFPMBHG_00837, AAFPMBHG_04131, AAFPMBHG_04905, AAFPMBHG_02799, AAFPMBHG_04091, AAFPMBHG_00359, AAFPMBHG_01160, AAFPMBHG_02798, AAFPMBHG_00545, AAFPMBHG_01690, AAFPMBHG_01661, AAFPMBHG_01412, AAFPMBHG_05020, AAFPMBHG_02914, AAFPMBHG_02715, AAFPMBHG_04069, AAFPMBHG_03763, AAFPMBHG_00397

Subsystem: Glycerophospholipid metabolism